Betaproteobacteria_bacterium (AuReMe/HoloInteract): tetrapyrrole biosynthesis I (from glutamate)
Organism: Betaproteobacteria bacterium
6 reactions and 6 genes.

1. glutamate--tRNA ligase (GLURS-RXN)
   a tRNAglu + L-glutamate + ATP → an L-glutamyl-[tRNAGlu] + diphosphate + AMP  (cytosol)
   Genes: IPN24_14190

2. glutamyl-tRNA reductase (GLUTRNAREDUCT-RXN)
   an L-glutamyl-[tRNAGlu] + NADPH + H+ → (S)-4-amino-5-oxopentanoate + NADP+ + a tRNAglu  (cytosol)
   Genes: IPN24_11785

3. glutamate-1-semialdehyde 2,1-aminomutase (GSAAMINOTRANS-RXN)
   (S)-4-amino-5-oxopentanoate → 5-aminolevulinate  (cytosol)
   Genes: IPN24_08120

4. porphobilinogen synthase (PORPHOBILSYNTH-RXN)
   2 5-aminolevulinate → H+ + 2 H2O + porphobilinogen  (cytosol)
   Genes: IPN24_06565

5. hydroxymethylbilane synthase (OHMETHYLBILANESYN-RXN)
   4 porphobilinogen + H2O → preuroporphyrinogen + 4 ammonium  (cytosol)
   Genes: IPN24_11985

6. uroporphyrinogen-III synthase (UROGENIIISYN-RXN)
   preuroporphyrinogen → uroporphyrinogen-III + H2O  (cytosol)
   Genes: IPN24_11990

Genes: IPN24_14190, IPN24_11785, IPN24_08120, IPN24_11985, IPN24_06565, IPN24_11990